TCA cycle in Nosocomiicoccus massiliensis NP2
Subsystem of EMBL GEMs Nosocomiicoccus massiliensis NP2, a genome-scale metabolic model of Nosocomiicoccus massiliensis NP2. It holds 4 reactions and 5 genes.
The model file names no subsystems; reactions are grouped by the subsystem or pathway that their identifiers have in BiGG, VMH, KEGG or MetaCyc, so a group may be only a fragment of its pathway.

1. 2-oxoglutarate synthase (rev) (OOR3r), EC 1.2.7.3
   2-Oxoglutarate + CoA + H+ + Oxidized ferredoxin => CO2 + Succinyl-CoA + Reduced ferredoxin  (cytosol)
   Genes: WP_040929111.1 and WP_040929112.1

2. Pyruvate carboxylase (PC), EC 6.4.1.1
   ATP + Bicarbonate + Pyruvate => ADP + H+ + Oxaloacetate + Phosphate  (cytosol)
   Genes: WP_040929083.1

3. Pyruvate dehydrogenase (dihydrolipoamide dehydrogenase) reversible (PDHcr), EC 1.8.1.4
   NAD+ + Dihydrolipoamide => H+ + NADH + Lipoamide  (cytosol)
   Genes: WP_040929274.1

4. Oxoglutarate dehydrogenase (lipoamide) (AKGDa), EC 1.2.4.2
   2-Oxoglutarate + H+ + Lipoamide <=> CO2 + S Succinyldihydrolipoamide  (cytosol)
   Genes: WP_040928102.1